# Cardiolipin Biosynthesis CL(10:0/11:0/i-21:0/i-24:0) (SMP0176421, PW178113)

Organism: Homo sapiens
Category: Metabolic

## Description
Cardiolipin (CL) is an important component of the inner mitochondrial membrane where it constitutes about 20% of the total lipid composition. It is essential for the optimal function of numerous enzymes that are involved in mitochondrial energy metabolism (Wikipedia). Cardiolipin biosynthesis occurs mainly in the mitochondria, but there also exists an alternative synthesis route for CDP-diacylglycerol that takes place in the endoplasmic reticulum. This second route may supplement this pathway. All membrane-localized enzymes are coloured dark green in the image. First, dihydroxyacetone phosphate (or glycerone phosphate) from glycolysis is used by the cytosolic enzyme glycerol-3-phosphate dehydrogenase [NAD(+)] to synthesize sn-glycerol 3-phosphate. Second, the mitochondrial outer membrane enzyme glycerol-3-phosphate acyltransferase esterifies an acyl-group to the sn-1 position of sn-glycerol 3-phosphate to form 1-acyl-sn-glycerol 3-phosphate (lysophosphatidic acid or LPA). Third, the enzyme 1-acyl-sn-glycerol-3-phosphate acyltransferase converts LPA into phosphatidic acid (PA or 1,2-diacyl-sn-glycerol 3-phosphate) by esterifying an acyl-group to the sn-2 position of the glycerol backbone. PA is then transferred to the inner mitochondrial membrane to continue cardiolipin synthesis. Fourth, magnesium-dependent phosphatidate cytidylyltransferase catalyzes the conversion of PA into CDP-diacylglycerol. Fifth, CDP-diacylglycerol--glycerol-3-phosphate 3-phosphatidyltransferase synthesizes phosphatidylglycerophosphate (PGP). Sixth, phosphatidylglycerophosphatase and protein-tyrosine phosphatase dephosphorylates PGP to form phosphatidylglycerol (PG). Last, cardiolipin synthase catalyzes the synthesis of cardiolipin by transferring a phosphatidyl group from a second CDP-diacylglycerol to PG. It requires a divalent metal cation cofactor.

## Proteins
Glycerol-3-phosphate dehydrogenase [NAD(+)], cytoplasmic (GPD1, P21695); 1-Acyl-sn-glycerol-3-phosphate acyltransferase epsilon (AGPAT5, Q9NUQ2); Phosphatidate cytidylyltransferase 2 (CDS2, O95674); CDP-diacylglycerol--glycerol-3-phosphate 3-phosphatidyltransferase, mitochondrial (PGS1, Q32NB8); Phosphatidylglycerophosphatase and protein-tyrosine phosphatase 1 (PTPMT1, Q8WUK0); Cardiolipin synthase (CRLS1, Q9UJA2); Glycerol-3-phosphate acyltransferase

## Genes in the diagram
GPAM

## Metabolites
CDP-DG(i-21:0/i-24:0); Coenzyme A; Cytidine monophosphate; Cytidine triphosphate; Decanoyl-CoA; Dihydroxyacetone phosphate; Glycerol 3-phosphate; Hydrogen Ion; LysoPA(10:0/0:0); NAD; NADH; PG(16:0/16:0); Phosphate; Pyrophosphate; Undecanoyl-CoA; Water

## Reactions among these elements
1. Dihydroxyacetone phosphate + NADH => Glycerol 3-phosphate + NAD; catalyst: Glycerol-3-phosphate dehydrogenase [NAD(+)], cytoplasmic (GPD1)
2. Decanoyl-CoA + Glycerol 3-phosphate => Coenzyme A + LysoPA(10:0/0:0); catalyst: Glycerol-3-phosphate acyltransferase (GPAM), glycerol-3-phosphate acyltransferase

## References
PMID 16678169, PMID 21173190, PMID 22409430, PMID 16460752, PMID 24549054, PMID 7772607, PMID 14702039, PMID 17974005